PWY-8279 in an organism or community that the file does not name (part 2 of 2)
Subsystem of Mada85 (Talon-Jost/SynCom), a genome-scale metabolic model of an organism or community that the file does not name. It holds 85 reactions and 17 genes.

34. Dodecanoyl-[acyl-carrier-protein] hydrolase (rxn06556_c0), EC 3.1.2.21
   H2O + Dodecanoyl-ACP → H+ + ACP + ddca  (cytosol)
   Genes: gnl_DSMZ_unitig_0_quiver_consensus_2976207_2978387 or gnl_DSMZ_unitig_0_quiver_consensus_3016166_3018358
   KEGG R04014; MetaNetX MNXR108591

35. acyl-coenzyme A ligase (rxn09452_c0), EC 6.2.1.2, 6.2.1.3
   ATP + CoA + ddca → PPi + H+ + AMP + Lauroyl-CoA  (cytosol)
   Genes: gnl_DSMZ_unitig_0_quiver_consensus_1211454_1209952 or gnl_DSMZ_unitig_0_quiver_consensus_3286483_3284906 or gnl_DSMZ_unitig_0_quiver_consensus_3289985_3288405 or gnl_DSMZ_unitig_0_quiver_consensus_516706_518142 or gnl_DSMZ_unitig_0_quiver_consensus_912892_911357
   MetaNetX MNXR120051

36. (3R)-3-Hydroxypalmitoyl-[acyl-carrier protein] hydro-lyase (rxn06698_c0), EC 4.2.1.59, 4.2.1.58, 4.2.1.60, 4.2.1.61
   R-3-hydroxypalmitoyl-acyl-carrierprotein- ⇌ H2O + 2-Hexadecenoyl-[acyl-carrier protein]  (cytosol)

37. 3-oxoacyl-[acyl-carrier-protein] synthase (n-C12:1) (rxn07997_c0), EC 2.3.1.179, 2.3.1.41
   H+ + Malonyl-acyl-carrierprotein- + cis-dec-3-enoyl-[acyl-carrier protein] → CO2 + ACP + 3-oxo-cis-dodec-5-enoyl-[acyl-carrier protein]  (cytosol)
   Genes: gnl_DSMZ_unitig_0_quiver_consensus_1952090_1953304

38. 3-oxoacyl-[acyl-carrier-protein] reductase (n-C12:1) (rxn07987_c0), EC 1.1.1.100
   H+ + NADPH + 3-oxo-cis-dodec-5-enoyl-[acyl-carrier protein] ⇌ NADP + (R)-3-hydroxy-cis-dodec-5-enoyl-[acyl-carrier protein]  (cytosol)
   Genes: gnl_DSMZ_unitig_0_quiver_consensus_511825_511067

39. 3-hydroxyacyl-[acyl-carrier-protein] dehydratase (n-C12:1) (rxn07976_c0), EC 4.2.1.59, 4.2.1.58, 4.2.1.60, 4.2.1.61
   (R)-3-hydroxy-cis-dodec-5-enoyl-[acyl-carrier protein] → H2O + trans-3-cis-5-dodecenoyl-[acyl-carrier protein]  (cytosol)

40. 3-oxoacyl-[acyl-carrier-protein] synthase (n-C14:1) (rxn07998_c0), EC 2.3.1.179, 2.3.1.41
   H+ + Malonyl-acyl-carrierprotein- + cis-dodec-5-enoyl-[acyl-carrier protein] → CO2 + ACP + 3-oxo-cis-myristol-7-eoyl-[acyl-carrier protein]  (cytosol)
   Genes: gnl_DSMZ_unitig_0_quiver_consensus_1952090_1953304

41. 3-oxoacyl-[acyl-carrier-protein] reductase (n-C14:1) (rxn07989_c0), EC 1.1.1.100
   H+ + NADPH + 3-oxo-cis-myristol-7-eoyl-[acyl-carrier protein] ⇌ NADP + (R)-3-hydroxy-cis-myristol-7-eoyl-[acyl-carrier protein]  (cytosol)
   Genes: gnl_DSMZ_unitig_0_quiver_consensus_511825_511067

42. 3-hydroxyacyl-[acyl-carrier-protein] dehydratase (n-C14:1) (rxn07977_c0), EC 4.2.1.59, 4.2.1.58, 4.2.1.60, 4.2.1.61
   (R)-3-hydroxy-cis-myristol-7-eoyl-[acyl-carrier protein] → H2O + trans-3-cis-7-myristoleoyl-[acyl-carrier protein]  (cytosol)

43. 3-oxoacyl-[acyl-carrier-protein] synthase (n-C16:1) (rxn08000_c0), EC 2.3.1.179, 2.3.1.41
   H+ + Malonyl-acyl-carrierprotein- + Tetradecenoyl-ACP → CO2 + ACP + 3-oxo-cis-palm-9-eoyl-[acyl-carrier protein]  (cytosol)
   Genes: gnl_DSMZ_unitig_0_quiver_consensus_1952090_1953304

44. 3-oxoacyl-[acyl-carrier-protein] reductase (n-C16:1) (rxn07991_c0), EC 1.1.1.100
   H+ + NADPH + 3-oxo-cis-palm-9-eoyl-[acyl-carrier protein] ⇌ NADP + (R)-3-hydroxy-cis-palm-9-eoyl-[acyl-carrier protein]  (cytosol)
   Genes: gnl_DSMZ_unitig_0_quiver_consensus_511825_511067

45. 3-hydroxyacyl-[acyl-carrier-protein] dehydratase (n-C16:1) (rxn07978_c0), EC 4.2.1.59, 4.2.1.58, 4.2.1.60, 4.2.1.61
   (R)-3-hydroxy-cis-palm-9-eoyl-[acyl-carrier protein] → H2O + trans-3-cis-9-palmitoleoyl-[acyl-carrier protein]  (cytosol)

46. 3-oxoacyl-[acyl-carrier-protein] synthase (n-C18:0) (rxn08001_c0), EC 2.3.1.179, 2.3.1.41
   H+ + Malonyl-acyl-carrierprotein- + Palmitoyl-ACP → CO2 + ACP + 3-Oxooctadecanoyl-[acyl-carrier protein]  (cytosol)
   Genes: gnl_DSMZ_unitig_0_quiver_consensus_1952090_1953304

47. 3-oxoacyl-[acyl-carrier-protein] reductase (n-C18:0) (rxn07992_c0), EC 1.1.1.100
   H+ + NADPH + 3-Oxooctadecanoyl-[acyl-carrier protein] ⇌ NADP + R-3-Hydroxyoctadecanoyl-acyl-carrierprotein-  (cytosol)
   Genes: gnl_DSMZ_unitig_0_quiver_consensus_511825_511067

48. 3-hydroxyacyl-[acyl-carrier-protein] dehydratase (n-C18:0) (rxn07979_c0), EC 4.2.1.59, 4.2.1.58, 4.2.1.60, 4.2.1.61
   R-3-Hydroxyoctadecanoyl-acyl-carrierprotein- → H2O + trans-octadec-2-enoyl-[acyl-carrier protein]  (cytosol)
   KEGG R07764; MetaNetX MNXR94883

49. 3-oxoacyl-[acyl-carrier-protein] synthase (n-C18:1) (rxn08002_c0), EC 2.3.1.179, 2.3.1.41
   H+ + Malonyl-acyl-carrierprotein- + Hexadecenoyl-ACP → CO2 + ACP + 3-oxo-cis-vacc-11-enoyl-[acyl-carrier protein]  (cytosol)
   Genes: gnl_DSMZ_unitig_0_quiver_consensus_1952090_1953304

50. 3-oxoacyl-[acyl-carrier-protein] reductase (n-C18:1) (rxn07993_c0), EC 1.1.1.100
   H+ + NADPH + 3-oxo-cis-vacc-11-enoyl-[acyl-carrier protein] ⇌ NADP + (R)-3-hydroxy-cis-vacc-11-enoyl-[acyl-carrier protein]  (cytosol)
   Genes: gnl_DSMZ_unitig_0_quiver_consensus_511825_511067

51. 3-hydroxyacyl-[acyl-carrier-protein] dehydratase (n-C18:1) (rxn07980_c0), EC 4.2.1.59, 4.2.1.58, 4.2.1.60, 4.2.1.61
   (R)-3-hydroxy-cis-vacc-11-enoyl-[acyl-carrier protein] → H2O + trans-3-cis-11-vacceoyl-[acyl-carrier protein]  (cytosol)

52. fatty-acyl-ACP hydrolase (rxn08433_c0), EC 3.1.2.14
   H2O + Decanoyl-ACP → H+ + ACP + Decanoate  (cytosol)
   KEGG R08158; MetaNetX MNXR111735

53. fatty-acid--CoA ligase (decanoate), peroxisomal (rxn09453_c0), EC 6.2.1.2, 6.2.1.3
   ATP + CoA + Decanoate → PPi + H+ + AMP + Decanoyl-CoA  (cytosol)
   Genes: gnl_DSMZ_unitig_0_quiver_consensus_1211454_1209952 or gnl_DSMZ_unitig_0_quiver_consensus_3286483_3284906 or gnl_DSMZ_unitig_0_quiver_consensus_3289985_3288405 or gnl_DSMZ_unitig_0_quiver_consensus_516706_518142 or gnl_DSMZ_unitig_0_quiver_consensus_912892_911357
   MetaNetX MNXR118203

54. fatty-acyl-ACP hydrolase (rxn08434_c0), EC 3.1.2.14
   H2O + Myristoyl-ACP → H+ + ACP + Myristic acid  (cytosol)
   KEGG R08159; MetaNetX MNXR111736

55. acyl-coenzyme A ligase (rxn05736_c0), EC 6.2.1.2, 6.2.1.3
   ATP + CoA + Myristic acid → PPi + H+ + AMP + Myristoyl-CoA  (cytosol)
   Genes: gnl_DSMZ_unitig_0_quiver_consensus_1211454_1209952 or gnl_DSMZ_unitig_0_quiver_consensus_3286483_3284906 or gnl_DSMZ_unitig_0_quiver_consensus_3289985_3288405 or gnl_DSMZ_unitig_0_quiver_consensus_516706_518142 or gnl_DSMZ_unitig_0_quiver_consensus_912892_911357

56. fatty-acid-CoA ligase (decanoate transport via vectoral Co-A coupling) (rxn08448_c0), EC 6.2.1.2, 6.2.1.3
   ATP [cytosol] + CoA [cytosol] + H+ [extracellular space] + Decanoate [extracellular space] → PPi [cytosol] + 2 H+ [cytosol] + AMP [cytosol] + Decanoyl-CoA [cytosol]
   Genes: gnl_DSMZ_unitig_0_quiver_consensus_1211454_1209952 or gnl_DSMZ_unitig_0_quiver_consensus_3286483_3284906 or gnl_DSMZ_unitig_0_quiver_consensus_3289985_3288405 or gnl_DSMZ_unitig_0_quiver_consensus_516706_518142 or gnl_DSMZ_unitig_0_quiver_consensus_912892_911357

57. fatty-acid-CoA ligase (dodecanoate transport via vectoral Co-A coupling) (rxn08449_c0), EC 6.2.1.2, 6.2.1.3
   ATP [cytosol] + CoA [cytosol] + H+ [extracellular space] + ddca [extracellular space] → PPi [cytosol] + 2 H+ [cytosol] + AMP [cytosol] + Lauroyl-CoA [cytosol]
   Genes: gnl_DSMZ_unitig_0_quiver_consensus_1211454_1209952 or gnl_DSMZ_unitig_0_quiver_consensus_3286483_3284906 or gnl_DSMZ_unitig_0_quiver_consensus_3289985_3288405 or gnl_DSMZ_unitig_0_quiver_consensus_516706_518142 or gnl_DSMZ_unitig_0_quiver_consensus_912892_911357

58. fatty-acid-CoA ligase (tetradecanoate transport via vectoral Co-A coupling) (rxn08450_c0), EC 6.2.1.2, 6.2.1.3
   ATP [cytosol] + CoA [cytosol] + H+ [extracellular space] + Myristic acid [extracellular space] → PPi [cytosol] + 2 H+ [cytosol] + AMP [cytosol] + Myristoyl-CoA [cytosol]
   Genes: gnl_DSMZ_unitig_0_quiver_consensus_1211454_1209952 or gnl_DSMZ_unitig_0_quiver_consensus_3286483_3284906 or gnl_DSMZ_unitig_0_quiver_consensus_3289985_3288405 or gnl_DSMZ_unitig_0_quiver_consensus_516706_518142 or gnl_DSMZ_unitig_0_quiver_consensus_912892_911357

59. fatty-acid-CoA ligase (tetradecenoate transport via vectoral Co-A coupling) (rxn08451_c0), EC 6.2.1.2, 6.2.1.3
   ATP [cytosol] + CoA [cytosol] + H+ [extracellular space] + tetradecenoate [extracellular space] → PPi [cytosol] + H+ [cytosol] + AMP [cytosol] + Tetradecenoyl-CoA [cytosol]
   Genes: gnl_DSMZ_unitig_0_quiver_consensus_1211454_1209952 or gnl_DSMZ_unitig_0_quiver_consensus_3286483_3284906 or gnl_DSMZ_unitig_0_quiver_consensus_3289985_3288405 or gnl_DSMZ_unitig_0_quiver_consensus_516706_518142 or gnl_DSMZ_unitig_0_quiver_consensus_912892_911357

60. fatty-acid-CoA ligase (hexadecanoate transport via vectoral Co-A coupling) (rxn08452_c0), EC 6.2.1.2, 6.2.1.3
   ATP [cytosol] + CoA [cytosol] + H+ [extracellular space] + Palmitate [extracellular space] → PPi [cytosol] + 2 H+ [cytosol] + AMP [cytosol] + Palmitoyl-CoA [cytosol]
   Genes: gnl_DSMZ_unitig_0_quiver_consensus_1211454_1209952 or gnl_DSMZ_unitig_0_quiver_consensus_3286483_3284906 or gnl_DSMZ_unitig_0_quiver_consensus_3289985_3288405 or gnl_DSMZ_unitig_0_quiver_consensus_516706_518142 or gnl_DSMZ_unitig_0_quiver_consensus_912892_911357

61. fatty-acid-CoA ligase (hexadecenoate transport via vectoral Co-A coupling) (rxn08453_c0), EC 6.2.1.2, 6.2.1.3
   ATP [cytosol] + CoA [cytosol] + H+ [extracellular space] + hexadecenoate [extracellular space] → PPi [cytosol] + H+ [cytosol] + AMP [cytosol] + Hexadecenoyl-CoA [cytosol]
   Genes: gnl_DSMZ_unitig_0_quiver_consensus_1211454_1209952 or gnl_DSMZ_unitig_0_quiver_consensus_3286483_3284906 or gnl_DSMZ_unitig_0_quiver_consensus_3289985_3288405 or gnl_DSMZ_unitig_0_quiver_consensus_516706_518142 or gnl_DSMZ_unitig_0_quiver_consensus_912892_911357

62. fatty-acid-CoA ligase (octadecanoate transport via vectoral Co-A coupling) (rxn08454_c0), EC 6.2.1.2, 6.2.1.3
   ATP [cytosol] + CoA [cytosol] + H+ [extracellular space] + ocdca [extracellular space] → PPi [cytosol] + 2 H+ [cytosol] + AMP [cytosol] + strcoa [cytosol]
   Genes: gnl_DSMZ_unitig_0_quiver_consensus_1211454_1209952 or gnl_DSMZ_unitig_0_quiver_consensus_3286483_3284906 or gnl_DSMZ_unitig_0_quiver_consensus_3289985_3288405 or gnl_DSMZ_unitig_0_quiver_consensus_516706_518142 or gnl_DSMZ_unitig_0_quiver_consensus_912892_911357

63. fatty-acid-CoA ligase (octadecenoate transport via vectoral Co-A coupling) (rxn08455_c0), EC 6.2.1.2, 6.2.1.3
   ATP [cytosol] + CoA [cytosol] + H+ [extracellular space] + octadecenoate [extracellular space] → PPi [cytosol] + H+ [cytosol] + AMP [cytosol] + Octadecenoyl-CoA [cytosol]
   Genes: gnl_DSMZ_unitig_0_quiver_consensus_1211454_1209952 or gnl_DSMZ_unitig_0_quiver_consensus_3286483_3284906 or gnl_DSMZ_unitig_0_quiver_consensus_3289985_3288405 or gnl_DSMZ_unitig_0_quiver_consensus_516706_518142 or gnl_DSMZ_unitig_0_quiver_consensus_912892_911357

64. fatty-acid-CoA ligase (hexanoate transport via vectoral Co-A coupling) (rxn08456_c0), EC 6.2.1.2, 6.2.1.3
   ATP [cytosol] + CoA [cytosol] + H+ [extracellular space] + Hexanoate [extracellular space] → PPi [cytosol] + 2 H+ [cytosol] + AMP [cytosol] + Hexanoyl-CoA [cytosol]
   Genes: gnl_DSMZ_unitig_0_quiver_consensus_1211454_1209952 or gnl_DSMZ_unitig_0_quiver_consensus_3286483_3284906 or gnl_DSMZ_unitig_0_quiver_consensus_3289985_3288405 or gnl_DSMZ_unitig_0_quiver_consensus_516706_518142 or gnl_DSMZ_unitig_0_quiver_consensus_912892_911357

65. fatty-acid-CoA ligase (octanoate transport via vectoral Co-A coupling) (rxn08457_c0), EC 6.2.1.2, 6.2.1.3
   ATP [cytosol] + CoA [cytosol] + H+ [extracellular space] + octanoate [extracellular space] → PPi [cytosol] + 2 H+ [cytosol] + AMP [cytosol] + Octanoyl-CoA [cytosol]
   Genes: gnl_DSMZ_unitig_0_quiver_consensus_1211454_1209952 or gnl_DSMZ_unitig_0_quiver_consensus_3286483_3284906 or gnl_DSMZ_unitig_0_quiver_consensus_3289985_3288405 or gnl_DSMZ_unitig_0_quiver_consensus_516706_518142 or gnl_DSMZ_unitig_0_quiver_consensus_912892_911357

66. fatty-acid--CoA ligase (octadecynoate) (rxn09447_c0), EC 6.2.1.2, 6.2.1.3
   ATP + CoA + octadecynoate → PPi + AMP + Octadecynoyl-CoA  (cytosol)
   Genes: gnl_DSMZ_unitig_0_quiver_consensus_1211454_1209952 or gnl_DSMZ_unitig_0_quiver_consensus_3286483_3284906 or gnl_DSMZ_unitig_0_quiver_consensus_3289985_3288405 or gnl_DSMZ_unitig_0_quiver_consensus_516706_518142 or gnl_DSMZ_unitig_0_quiver_consensus_912892_911357

67. fatty-acyl-ACP hydrolase (rxn09456_c0), EC 3.1.2.14
   H2O + Octadecanoyl-ACP → H+ + ACP + ocdca  (cytosol)

68. acyl-coenzyme A ligase (rxn09449_c0), EC 6.2.1.2, 6.2.1.3
   ATP + CoA + ocdca → PPi + H+ + AMP + strcoa  (cytosol)
   Genes: gnl_DSMZ_unitig_0_quiver_consensus_1211454_1209952 or gnl_DSMZ_unitig_0_quiver_consensus_3286483_3284906 or gnl_DSMZ_unitig_0_quiver_consensus_3289985_3288405 or gnl_DSMZ_unitig_0_quiver_consensus_516706_518142 or gnl_DSMZ_unitig_0_quiver_consensus_912892_911357
   MetaNetX MNXR99164

69. fatty-acid--CoA ligase (Iso-C16:1) (rxn10019_c0), EC 6.2.1.2, 6.2.1.3
   ATP + CoA + Fatty acid (Iso-C16:1) ⇌ PPi + H+ + AMP + Iso-C16:1 CoA  (cytosol)
   Genes: gnl_DSMZ_unitig_0_quiver_consensus_1211454_1209952 or gnl_DSMZ_unitig_0_quiver_consensus_3286483_3284906 or gnl_DSMZ_unitig_0_quiver_consensus_3289985_3288405 or gnl_DSMZ_unitig_0_quiver_consensus_516706_518142 or gnl_DSMZ_unitig_0_quiver_consensus_912892_911357

70. fatty-acid--CoA ligase (anteiso-C17:1) (rxn10020_c0), EC 6.2.1.2, 6.2.1.3
   ATP + CoA + Fatty acid (Anteiso-C17:1) ⇌ PPi + H+ + AMP + Anteiso-C17:1 CoA  (cytosol)
   Genes: gnl_DSMZ_unitig_0_quiver_consensus_1211454_1209952 or gnl_DSMZ_unitig_0_quiver_consensus_3286483_3284906 or gnl_DSMZ_unitig_0_quiver_consensus_3289985_3288405 or gnl_DSMZ_unitig_0_quiver_consensus_516706_518142 or gnl_DSMZ_unitig_0_quiver_consensus_912892_911357

71. fatty-acid--CoA ligase (Iso-C17:1) (rxn10021_c0), EC 6.2.1.2, 6.2.1.3
   ATP + CoA + Fatty acid (Iso-C17:1) ⇌ PPi + H+ + AMP + Iso-C17:1 CoA  (cytosol)
   Genes: gnl_DSMZ_unitig_0_quiver_consensus_1211454_1209952 or gnl_DSMZ_unitig_0_quiver_consensus_3286483_3284906 or gnl_DSMZ_unitig_0_quiver_consensus_3289985_3288405 or gnl_DSMZ_unitig_0_quiver_consensus_516706_518142 or gnl_DSMZ_unitig_0_quiver_consensus_912892_911357

72. fatty-acid--CoA ligase (Iso-C14:0) (rxn10404_c0), EC 6.2.1.2, 6.2.1.3
   ATP + CoA + fa1 → PPi + AMP + Iso-C14:0 CoA  (cytosol)
   Genes: gnl_DSMZ_unitig_0_quiver_consensus_1211454_1209952 or gnl_DSMZ_unitig_0_quiver_consensus_3286483_3284906 or gnl_DSMZ_unitig_0_quiver_consensus_3289985_3288405 or gnl_DSMZ_unitig_0_quiver_consensus_516706_518142 or gnl_DSMZ_unitig_0_quiver_consensus_912892_911357

73. fatty-acid--CoA ligase (anteiso-C15:0) (rxn10405_c0), EC 6.2.1.2, 6.2.1.3
   ATP + CoA + fa4 → PPi + AMP + Anteiso-C15:0 CoA  (cytosol)
   Genes: gnl_DSMZ_unitig_0_quiver_consensus_1211454_1209952 or gnl_DSMZ_unitig_0_quiver_consensus_3286483_3284906 or gnl_DSMZ_unitig_0_quiver_consensus_3289985_3288405 or gnl_DSMZ_unitig_0_quiver_consensus_516706_518142 or gnl_DSMZ_unitig_0_quiver_consensus_912892_911357

74. fatty-acid--CoA ligase (Iso-C15:0) (rxn10406_c0), EC 6.2.1.2, 6.2.1.3
   ATP + CoA + fa3 → PPi + AMP + Iso-C15:0 CoA  (cytosol)
   Genes: gnl_DSMZ_unitig_0_quiver_consensus_1211454_1209952 or gnl_DSMZ_unitig_0_quiver_consensus_3286483_3284906 or gnl_DSMZ_unitig_0_quiver_consensus_3289985_3288405 or gnl_DSMZ_unitig_0_quiver_consensus_516706_518142 or gnl_DSMZ_unitig_0_quiver_consensus_912892_911357

75. fatty-acid--CoA ligase (Iso-C16:0) (rxn10407_c0), EC 6.2.1.2, 6.2.1.3
   ATP + CoA + fa6 → PPi + AMP + Iso-C16:0 CoA  (cytosol)
   Genes: gnl_DSMZ_unitig_0_quiver_consensus_1211454_1209952 or gnl_DSMZ_unitig_0_quiver_consensus_3286483_3284906 or gnl_DSMZ_unitig_0_quiver_consensus_3289985_3288405 or gnl_DSMZ_unitig_0_quiver_consensus_516706_518142 or gnl_DSMZ_unitig_0_quiver_consensus_912892_911357

76. fatty-acid--CoA ligase (Iso-C17:0) (rxn10409_c0), EC 6.2.1.2, 6.2.1.3
   ATP + CoA + fa11 → PPi + AMP + Iso-C17:0 CoA  (cytosol)
   Genes: gnl_DSMZ_unitig_0_quiver_consensus_1211454_1209952 or gnl_DSMZ_unitig_0_quiver_consensus_3286483_3284906 or gnl_DSMZ_unitig_0_quiver_consensus_3289985_3288405 or gnl_DSMZ_unitig_0_quiver_consensus_516706_518142 or gnl_DSMZ_unitig_0_quiver_consensus_912892_911357

77. acyl coa transferase (c18:1(c9)) (rxn12282_c0), EC 6.2.1.2, 6.2.1.3
   ATP + CoA + Oleate → PPi + H+ + AMP + cis-octadec-9-enoyl-coa  (cytosol)
   Genes: gnl_DSMZ_unitig_0_quiver_consensus_1211454_1209952 or gnl_DSMZ_unitig_0_quiver_consensus_3286483_3284906 or gnl_DSMZ_unitig_0_quiver_consensus_3289985_3288405 or gnl_DSMZ_unitig_0_quiver_consensus_516706_518142 or gnl_DSMZ_unitig_0_quiver_consensus_912892_911357
   MetaNetX MNXR122919

78. b-ketoacyl synthetase (Iso-C14:0) (rxn13667_c0), EC 2.3.1.179, 2.3.1.41
   12 H+ + 8 NADPH + 4 Malonyl-acyl-carrierprotein- + Iso-C6:0 ACP → 4 H2O + 4 CO2 + 8 NADP + 4 ACP + Iso-C14:0 ACP  (cytosol)
   Genes: gnl_DSMZ_unitig_0_quiver_consensus_1952090_1953304

79. b-ketoacyl synthetase (Iso-C15:0) (rxn13668_c0), EC 2.3.1.179, 2.3.1.41
   12 H+ + 8 NADPH + 4 Malonyl-acyl-carrierprotein- + Iso-C7:0 ACP → 4 H2O + 4 CO2 + 8 NADP + 4 ACP + iso-C15:0 ACP  (cytosol)
   Genes: gnl_DSMZ_unitig_0_quiver_consensus_1952090_1953304

80. b-ketoacyl synthetase (C15:0) (rxn13669_c0), EC 2.3.1.179, 2.3.1.41
   15 H+ + 10 NADPH + 5 Malonyl-acyl-carrierprotein- + Fatty Acid (n-C5:0 ACP) → 5 H2O + 5 CO2 + 10 NADP + 5 ACP + pentadecanoyl-ACP (n-C15:0ACP)  (cytosol)
   Genes: gnl_DSMZ_unitig_0_quiver_consensus_1952090_1953304

81. b-ketoacyl synthetase (Iso-C16:0) (rxn13671_c0), EC 2.3.1.179, 2.3.1.41
   15 H+ + 10 NADPH + 5 Malonyl-acyl-carrierprotein- + Iso-C6:0 ACP → 5 H2O + 5 CO2 + 10 NADP + 5 ACP + Iso-C16:0 ACP  (cytosol)
   Genes: gnl_DSMZ_unitig_0_quiver_consensus_1952090_1953304

82. b-ketoacyl synthetase (C17:0) (rxn13673_c0), EC 2.3.1.179, 2.3.1.41
   18 H+ + 12 NADPH + 6 Malonyl-acyl-carrierprotein- + Fatty Acid (n-C5:0 ACP) → 6 H2O + 6 CO2 + 12 NADP + 6 ACP + heptadecanoyl-ACP (n-C17:0ACP)  (cytosol)
   Genes: gnl_DSMZ_unitig_0_quiver_consensus_1952090_1953304

83. MALONYL-ACPDECARBOX-RXN (rxn27984_c0), EC 2.3.1.179, 2.3.1.41
   H+ + Malonyl-acyl-carrierprotein- → CO2 + Acetyl-ACP  (cytosol)
   Genes: gnl_DSMZ_unitig_0_quiver_consensus_1952090_1953304

84. Acyl-[acyl-carrier-protein]:malonyl-[acyl-carrier-protein] C-acyltransferase (decarboxylating) (rxn05347_c0), EC 2.3.1.86
   H+ + Malonyl-acyl-carrierprotein- + Acetyl-ACP → CO2 + Acetoacetyl-ACP + ACP  (cytosol)
   Genes: gnl_DSMZ_unitig_0_quiver_consensus_1211454_1209952 or gnl_DSMZ_unitig_0_quiver_consensus_1603439_1601883 or gnl_DSMZ_unitig_0_quiver_consensus_1950703_1951665 or gnl_DSMZ_unitig_0_quiver_consensus_1952090_1953304 or gnl_DSMZ_unitig_0_quiver_consensus_230616_232151 or gnl_DSMZ_unitig_0_quiver_consensus_2468407_2469864 or gnl_DSMZ_unitig_0_quiver_consensus_3286444_3284924 or gnl_DSMZ_unitig_0_quiver_consensus_3290006_3288423 or gnl_DSMZ_unitig_0_quiver_consensus_516676_518130 or gnl_DSMZ_unitig_0_quiver_consensus_912853_911351
   KEGG R04355; MetaNetX MNXR100912

85. RXN-9548 (rxn34724_c0), EC 3.1.2.14
   H2O + Stearoyl-[acyl-carrier protein] → H+ + ACP + ocdca  (cytosol)